BiGGr 562_46737: Transport, Inner Membrane (part 1 of 2)
Organism: Escherichia coli (genome 562.46737)
301 reactions and 265 genes.
The model file names no subsystems; reactions are grouped by the subsystem or pathway that their identifiers have in BiGG, VMH, KEGG or MetaCyc, so a group may be only a fragment of its pathway.

1. sucrose transport via PEP:Pyr  (periplasm)
   phosphonatoenolpyruvate [cytosol] + sucrose [periplasm] -> pyruvate [cytosol] + sucrose 6(F)-phosphate(2-) [cytosol]
   Genes: BNDDDPBB_01418 and BNDDDPBB_01420 and BNDDDPBB_01419 and BNDDDPBB_01407

2. pyruvate reversible transport via proton symport (periplasm)
   hydron [periplasm] + pyruvate [periplasm] <-> hydron [cytosol] + pyruvate [cytosol]

3. 2-oxoglutarate reversible transport via symport (periplasm)
   2-oxoglutarate(2-) [periplasm] + hydron [periplasm] <-> 2-oxoglutarate(2-) [cytosol] + hydron [cytosol]
   Genes: BNDDDPBB_01250

4. L-tryptophan reversible transport via proton symport (periplasm)
   hydron [periplasm] + L-tryptophan zwitterion [periplasm] <-> hydron [cytosol] + L-tryptophan zwitterion [cytosol]
   Genes: BNDDDPBB_00653 or BNDDDPBB_00036 or BNDDDPBB_04574

5. L-tyrosine reversible transport via proton symport (periplasm)
   hydron [periplasm] + L-tyrosine [periplasm] <-> hydron [cytosol] + L-tyrosine [cytosol]
   Genes: BNDDDPBB_02100 or BNDDDPBB_04574

6. L-arabinose transport via proton symport (periplasm)
   aldehydo-L-arabinose [periplasm] + hydron [periplasm] <-> aldehydo-L-arabinose [cytosol] + hydron [cytosol]
   Genes: BNDDDPBB_00990

7. L-arabinose transport via proton antiport (periplasm)
   aldehydo-L-arabinose [cytosol] + hydron [periplasm] -> aldehydo-L-arabinose [periplasm] + hydron [cytosol]
   Genes: BNDDDPBB_02639

8. L-arabinose transport via ABC system (periplasm), EC 3.6.3.17
   aldehydo-L-arabinose [periplasm] + ATP(4-) [cytosol] + H2O [cytosol] -> ADP(3-) [cytosol] + aldehydo-L-arabinose [cytosol] + hydron [cytosol] + phosphate [cytosol]
   Genes: BNDDDPBB_02109 and BNDDDPBB_02106 and BNDDDPBB_02107

9. adenine transport via proton symport (reversible) (periplasm)
   adenine [periplasm] + hydron [periplasm] <-> adenine [cytosol] + hydron [cytosol]
   Genes: BNDDDPBB_00145 or BNDDDPBB_00031 or BNDDDPBB_00080

10. allantoin transport in via proton symport (periplasm)
   1-(5-hydroxy-2-oxo-2,3-dihydroimidazol-4-yl)urea [periplasm] + hydron [periplasm] <-> 1-(5-hydroxy-2-oxo-2,3-dihydroimidazol-4-yl)urea [cytosol] + hydron [cytosol]
   Genes: BNDDDPBB_04123

11. L-asparagine reversible transport via proton symport (periplasm)
   L-asparagine [periplasm] + hydron [periplasm] <-> L-asparagine [cytosol] + hydron [cytosol]
   Genes: BNDDDPBB_02558

12. L-fucose transport via proton symport (periplasm)
   alpha-L-fucose [periplasm] + hydron [periplasm] <-> alpha-L-fucose [cytosol] + hydron [cytosol]
   Genes: BNDDDPBB_01031

13. D-galactarte transport via proton symport, reversible (periplasm)
   galactarate(2-) [periplasm] + hydron [periplasm] <-> galactarate(2-) [cytosol] + hydron [cytosol]
   Genes: BNDDDPBB_01043 or BNDDDPBB_00690

14. acetate reversible transport via proton symport (periplasm)
   acetate [periplasm] + hydron [periplasm] <-> acetate [cytosol] + hydron [cytosol]
   Genes: BNDDDPBB_04675

15. 2-dehydro-3-deoxy-D-gluconate transport via proton symport, reversible (periplasm)
   2-dehydro-3-deoxy-D-gluconate [periplasm] + hydron [periplasm] <-> 2-dehydro-3-deoxy-D-gluconate [cytosol] + hydron [cytosol]
   Genes: BNDDDPBB_05174

16. L-carnitine outward transport (H+ antiport)
   (R)-carnitine [periplasm] + hydron [periplasm] <-> (R)-carnitine [cytosol] + hydron [cytosol]
   Genes: BNDDDPBB_04956

17. D-carnitine outward transport (H+ antiport)
   (S)-carnitine [periplasm] + hydron [periplasm] <-> (S)-carnitine [cytosol] + hydron [cytosol]
   Genes: BNDDDPBB_04956

18. L-carnitine/D-carnitine antiporter (periplasm)
   (S)-carnitine [cytosol] + (R)-carnitine [periplasm] -> (S)-carnitine [periplasm] + (R)-carnitine [cytosol]
   Genes: BNDDDPBB_04644

19. D-carnitine transport via ABC system (periplasm)
   ATP(4-) [cytosol] + (S)-carnitine [periplasm] + H2O [cytosol] -> ADP(3-) [cytosol] + (S)-carnitine [cytosol] + hydron [cytosol] + phosphate [cytosol]
   Genes: BNDDDPBB_01158 and BNDDDPBB_01160 and BNDDDPBB_01159

20. cronobetaine outward transport (H+ antiport)
   (E)-4-(trimethylammonio)but-2-enoate [periplasm] + hydron [periplasm] <-> (E)-4-(trimethylammonio)but-2-enoate [cytosol] + hydron [cytosol]
   Genes: BNDDDPBB_04956

21. phenylacetaldehyde reversible transport via proton symport (periplasm)
   hydron [periplasm] + phenylacetaldehyde [periplasm] <-> hydron [cytosol] + phenylacetaldehyde [cytosol]

22. L-lactate reversible transport via proton symport (periplasm)
   hydron [periplasm] + (S)-lactate [periplasm] <-> hydron [cytosol] + (S)-lactate [cytosol]
   Genes: BNDDDPBB_00194

23. Indole transport via proton symport, irreversible (periplasm)
   hydron [cytosol] + 3H-indole [cytosol] -> hydron [periplasm] + 3H-indole [periplasm]
   Genes: BNDDDPBB_00555 and BNDDDPBB_00557 and BNDDDPBB_00772

24. succinate transport via proton symport (2 H) (periplasm)
   2 hydron [periplasm] + succinate(2-) [periplasm] -> 2 hydron [cytosol] + succinate(2-) [cytosol]
   Genes: BNDDDPBB_00273 or BNDDDPBB_04675

25. L-proline reversible transport via proton symport (periplasm)
   hydron [periplasm] + L-proline [periplasm] <-> hydron [cytosol] + L-proline [cytosol]
   Genes: BNDDDPBB_04956 or BNDDDPBB_04240

26. D-fructuronate transport via proton symport, reversible (periplasm)
   D-fructofuranuronate [periplasm] + hydron [periplasm] <-> D-fructofuranuronate [cytosol] + hydron [cytosol]
   Genes: BNDDDPBB_04770

27. D-glycerate transport via proton symport, reversible (periplasm)
   D-glycerate [periplasm] + hydron [periplasm] <-> D-glycerate [cytosol] + hydron [cytosol]
   Genes: BNDDDPBB_00690 or BNDDDPBB_01043

28. L-glutamate transport via proton symport, reversible (periplasm)
   L-glutamate(1-) [periplasm] + hydron [periplasm] <-> L-glutamate(1-) [cytosol] + hydron [cytosol]
   Genes: BNDDDPBB_04992

29. 4-aminobutyrate/glutamate antiport (periplasm)
   gamma-aminobutyric acid [cytosol] + L-glutamate(1-) [periplasm] <-> gamma-aminobutyric acid [periplasm] + L-glutamate(1-) [cytosol]
   Genes: BNDDDPBB_02602

30. 4-aminobutyrate transport in via proton symport (periplasm)
   gamma-aminobutyric acid [periplasm] + hydron [periplasm] -> gamma-aminobutyric acid [cytosol] + hydron [cytosol]
   Genes: BNDDDPBB_01176

31. 3-hydroxycinnamic acid transport via proton symport, reversible (periplasm)
   trans-3-coumarate [periplasm] + hydron [periplasm] <-> trans-3-coumarate [cytosol] + hydron [cytosol]
   Genes: BNDDDPBB_04285

32. L-histidine reversible transport via proton symport (periplasm)
   hydron [periplasm] + L-histidine zwitterion [periplasm] <-> hydron [cytosol] + L-histidine zwitterion [cytosol]
   Genes: BNDDDPBB_04574

33. D-galacturonate transport via proton symport, reversible (periplasm)
   aldehydo-D-galacturonate [periplasm] + hydron [periplasm] <-> aldehydo-D-galacturonate [cytosol] + hydron [cytosol]
   Genes: BNDDDPBB_00720

34. D-gluconate transport via proton symport, reversible (periplasm)
   D-gluconate [periplasm] + hydron [periplasm] <-> D-gluconate [cytosol] + hydron [cytosol]
   Genes: BNDDDPBB_04770 or BNDDDPBB_00399 or BNDDDPBB_00426

35. D-glucarate transport via proton symport, reversible (periplasm)
   D-glucarate(2-) [periplasm] + hydron [periplasm] <-> D-glucarate(2-) [cytosol] + hydron [cytosol]
   Genes: BNDDDPBB_00690 or BNDDDPBB_01043

36. 3-phenylpropionate transport via proton symport, reversible (periplasm)
   hydron [periplasm] + 3-phenylpropionate [periplasm] <-> hydron [cytosol] + 3-phenylpropionate [cytosol]
   Genes: BNDDDPBB_01302

37. D-glucuronate transport via proton symport, reversible (periplasm)
   D-glucopyranuronate [periplasm] + hydron [periplasm] <-> D-glucopyranuronate [cytosol] + hydron [cytosol]
   Genes: BNDDDPBB_05174 or BNDDDPBB_00720

38. glycolate transport via proton symport, reversible (periplasm)
   glycolate [periplasm] + hydron [periplasm] <-> glycolate [cytosol] + hydron [cytosol]
   Genes: BNDDDPBB_00194

39. 3-(3-hydroxyphenyl)propionate transport via proton symport, reversible (periplasm)
   3-(3-hydroxyphenyl)propanoate [periplasm] + hydron [periplasm] <-> 3-(3-hydroxyphenyl)propanoate [cytosol] + hydron [cytosol]
   Genes: BNDDDPBB_04285

40. D-lactate transport via proton symport (periplasm)
   hydron [periplasm] + (R)-lactate [periplasm] <-> hydron [cytosol] + (R)-lactate [cytosol]
   Genes: BNDDDPBB_00194

41. L-phenylalanine reversible transport via proton symport (periplasm)
   hydron [periplasm] + L-phenylalanine zwitterion [periplasm] <-> hydron [cytosol] + L-phenylalanine zwitterion [cytosol]
   Genes: BNDDDPBB_04079 or BNDDDPBB_04574

42. 5-Methylthio-D-ribose transport via proton symport (periplasm)
   S-methyl-5-thio-D-ribofuranose [cytosol] + hydron [cytosol] -> S-methyl-5-thio-D-ribofuranose [periplasm] + hydron [periplasm]

43. thymidine transport in via proton symport (periplasm)
   hydron [periplasm] + thymidine [periplasm] -> hydron [cytosol] + thymidine [cytosol]
   Genes: BNDDDPBB_00847 or BNDDDPBB_01442

44. 3-hydroxypropionate transport via proton symport (periplasm)
   3-hydroxypropionate [cytosol] + hydron [cytosol] -> 3-hydroxypropionate [periplasm] + hydron [periplasm]

45. D-xylose transport in via proton symport (periplasm)
   hydron [periplasm] + D-xylopyranose [periplasm] -> hydron [cytosol] + D-xylopyranose [cytosol]
   Genes: BNDDDPBB_05038

46. p-aminobenzoyl glutamate:H+ symporter
   N-(4-aminobenzoyl)-L-glutamate [periplasm] + hydron [periplasm] <-> N-(4-aminobenzoyl)-L-glutamate [cytosol] + hydron [cytosol]
   Genes: BNDDDPBB_02811

47. Xanthosine transport via proton symport (periplasm)
   hydron [periplasm] + xanthosine [periplasm] <-> hydron [cytosol] + xanthosine [cytosol]
   Genes: GAP

48. acetoacetate transport via proton symport  (periplasm)
   acetoacetate [periplasm] + hydron [periplasm] <-> acetoacetate [cytosol] + hydron [cytosol]
   Genes: GAP

49. Butyrate transport via proton symport, reversible (periplasm)
   butyrate [periplasm] + hydron [periplasm] <-> butyrate [cytosol] + hydron [cytosol]
   Genes: GAP

50. L-idonate transport via proton symport, reversible (periplasm), EC 3.6.3
   hydron [periplasm] + L-idonate [periplasm] <-> hydron [cytosol] + L-idonate [cytosol]
   Genes: GAP

51. hexanoate transport via proton symport, reversible (periplasm)
   hydron [periplasm] + hexanoate [periplasm] <-> hydron [cytosol] + hexanoate [cytosol]
   Genes: GAP

52. 5-Dehydro-D-gluconate transport via proton symport, reversible (periplasm)
   5-dehydro-D-gluconate [periplasm] + hydron [periplasm] <-> 5-dehydro-D-gluconate [cytosol] + hydron [cytosol]
   Genes: GAP

53. N-acetylneuraminate proton symport (periplasm)
   N-acetyl-beta-neuraminate [periplasm] + hydron [periplasm] -> N-acetyl-beta-neuraminate [cytosol] + hydron [cytosol]
   Genes: BNDDDPBB_00596

54. adenosine transport in via proton symport (periplasm)
   adenosine [periplasm] + hydron [periplasm] -> adenosine [cytosol] + hydron [cytosol]
   Genes: BNDDDPBB_00847 or BNDDDPBB_01442

55. L-aspartate transport in via proton symport (periplasm)
   L-aspartate(1-) [periplasm] + hydron [periplasm] -> L-aspartate(1-) [cytosol] + hydron [cytosol]
   Genes: BNDDDPBB_04992

56. succinate:aspartate antiporter (periplasm)
   L-aspartate(1-) [periplasm] + succinate(2-) [cytosol] <-> L-aspartate(1-) [cytosol] + succinate(2-) [periplasm]
   Genes: BNDDDPBB_04927 or BNDDDPBB_04943 or BNDDDPBB_04031

57. L-aspartate uptake via facillitated diffusion
   L-aspartate(1-) [periplasm] <-> L-aspartate(1-) [cytosol]
   Genes: BNDDDPBB_03018

58. succinate:fumarate antiporter (periplasm)
   fumarate(2-) [periplasm] + succinate(2-) [cytosol] <-> fumarate(2-) [cytosol] + succinate(2-) [periplasm]
   Genes: BNDDDPBB_04943 or BNDDDPBB_04031 or BNDDDPBB_04927

59. fumarate transport via diffusion in (periplasm)
   fumarate(2-) [periplasm] <-> fumarate(2-) [cytosol]
   Genes: BNDDDPBB_03018

60. Tartrate/succinate antiporter (periplasm)
   succinate(2-) [cytosol] + L-tartrate(2-) [periplasm] <-> succinate(2-) [periplasm] + L-tartrate(2-) [cytosol]
   Genes: BNDDDPBB_00750

61. Succintate transport via proton symport (3 H) (periplasm)
   3 hydron [periplasm] + succinate(2-) [periplasm] -> 3 hydron [cytosol] + succinate(2-) [cytosol]
   Genes: BNDDDPBB_04943 or BNDDDPBB_04927

62. Citrate transport via succinate antiport (periplasm)
   citrate(3-) [periplasm] + succinate(2-) [cytosol] -> citrate(3-) [cytosol] + succinate(2-) [periplasm]
   Genes: BNDDDPBB_04040

63. citrate transport out via proton antiport (periplasm)
   citrate(3-) [cytosol] + hydron [periplasm] -> citrate(3-) [periplasm] + hydron [cytosol]

64. succinate:malate antiporter (periplasm)
   (S)-malate(2-) [periplasm] + succinate(2-) [cytosol] <-> (S)-malate(2-) [cytosol] + succinate(2-) [periplasm]
   Genes: BNDDDPBB_04927 or BNDDDPBB_04943 or BNDDDPBB_04031

65. L-malate transport out via proton antiport (periplasm)
   hydron [periplasm] + (S)-malate(2-) [cytosol] -> hydron [cytosol] + (S)-malate(2-) [periplasm]

66. Malate transport via proton symport (2 H) (periplasm)
   2 hydron [periplasm] + (S)-malate(2-) [periplasm] -> 2 hydron [cytosol] + (S)-malate(2-) [cytosol]
   Genes: BNDDDPBB_00273

67. Malate transport via proton symport (3 H) (periplasm)
   3 hydron [periplasm] + (S)-malate(2-) [periplasm] -> 3 hydron [cytosol] + (S)-malate(2-) [cytosol]
   Genes: BNDDDPBB_04943 or BNDDDPBB_04927

68. succinate:D-tartrate antiporter (periplasm)
   succinate(2-) [cytosol] + D-tartrate(2-) [periplasm] <-> succinate(2-) [periplasm] + D-tartrate(2-) [cytosol]
   Genes: BNDDDPBB_04943

69. succinate transport via diffusion in (periplasm)
   succinate(2-) [periplasm] <-> succinate(2-) [cytosol]
   Genes: BNDDDPBB_03018

70. Aspartate transport via proton symport (2 H) (periplasm)
   L-aspartate(1-) [periplasm] + 2 hydron [periplasm] -> L-aspartate(1-) [cytosol] + 2 hydron [cytosol]
   Genes: BNDDDPBB_00273

71. L-asparate transport via proton symport (3 H) (periplasm)
   L-aspartate(1-) [periplasm] + 3 hydron [periplasm] -> L-aspartate(1-) [cytosol] + 3 hydron [cytosol]
   Genes: BNDDDPBB_04927 or BNDDDPBB_04943

72. deoxyguanosine transport in via proton symport (periplasm)
   2'-deoxyguanosine [periplasm] + hydron [periplasm] -> 2'-deoxyguanosine [cytosol] + hydron [cytosol]
   Genes: BNDDDPBB_00847

73. deoxyinosine transport in via proton symport (periplasm)
   2'-deoxyinosine [periplasm] + hydron [periplasm] -> 2'-deoxyinosine [cytosol] + hydron [cytosol]
   Genes: BNDDDPBB_00847

74. deoxyuridine transport in via proton symport (periplasm)
   2'-deoxyuridine [periplasm] + hydron [periplasm] -> 2'-deoxyuridine [cytosol] + hydron [cytosol]
   Genes: BNDDDPBB_01442 or BNDDDPBB_00847

75. D-galactose transport in via proton symport (periplasm)
   alpha-D-galactose [periplasm] + hydron [periplasm] -> alpha-D-galactose [cytosol] + hydron [cytosol]
   Genes: BNDDDPBB_00868

76. Fumarate transport via proton symport (2 H) (periplasm)
   fumarate(2-) [periplasm] + 2 hydron [periplasm] -> fumarate(2-) [cytosol] + 2 hydron [cytosol]
   Genes: BNDDDPBB_00273

77. Fumarate transport via proton symport (3 H) (periplasm)
   fumarate(2-) [periplasm] + 3 hydron [periplasm] -> fumarate(2-) [cytosol] + 3 hydron [cytosol]
   Genes: BNDDDPBB_04927 or BNDDDPBB_04943 or BNDDDPBB_04031

78. cytosine transport in via proton symport (periplasm)
   cytosine [periplasm] + hydron [periplasm] -> cytosine [cytosol] + hydron [cytosol]
   Genes: BNDDDPBB_04304

79. Cyanate transport via proton symport (periplasm)
   cyanate [periplasm] + hydron [periplasm] -> cyanate [cytosol] + hydron [cytosol]
   Genes: BNDDDPBB_04299

80. cytidine transport in via proton symport (periplasm)
   cytidine [periplasm] + hydron [periplasm] -> cytidine [cytosol] + hydron [cytosol]
   Genes: BNDDDPBB_01442 or BNDDDPBB_00847

81. deoxyadenosine transport in via proton symport (periplasm)
   2'-deoxyadenosine [periplasm] + hydron [periplasm] -> 2'-deoxyadenosine [cytosol] + hydron [cytosol]
   Genes: BNDDDPBB_01442 or BNDDDPBB_00847

82. deoxycytidine transport in via proton symport (periplasm)
   2'-deoxycytidine [periplasm] + hydron [periplasm] -> 2'-deoxycytidine [cytosol] + hydron [cytosol]
   Genes: BNDDDPBB_01442 or BNDDDPBB_00847

83. Lysine/Cadaverine antiporter (periplasm)
   cadaverine(2+) [cytosol] + hydron [periplasm] + L-lysinium(1+) [periplasm] -> cadaverine(2+) [periplasm] + hydron [cytosol] + L-lysinium(1+) [cytosol]
   Genes: BNDDDPBB_04933

84. L-lysine transport out via proton antiport (cytoplasm to periplasm)
   hydron [periplasm] + L-lysinium(1+) [cytosol] -> hydron [cytosol] + L-lysinium(1+) [periplasm]
   Genes: BNDDDPBB_00891 or BNDDDPBB_03722

85. L-lysine transport via ABC system (periplasm), EC 3.6.3.21
   ATP(4-) [cytosol] + H2O [cytosol] + L-lysinium(1+) [periplasm] -> ADP(3-) [cytosol] + hydron [cytosol] + L-lysinium(1+) [cytosol] + phosphate [cytosol]
   Genes: BNDDDPBB_01523 and BNDDDPBB_01525 and BNDDDPBB_01521 and BNDDDPBB_01524

86. L-lysine transport in via proton symport (periplasm)
   hydron [periplasm] + L-lysinium(1+) [periplasm] -> hydron [cytosol] + L-lysinium(1+) [cytosol]
   Genes: BNDDDPBB_01672

87. enterochelin transport (secretion)
   enterobactin [cytosol] + hydron [periplasm] -> enterobactin [periplasm] + hydron [cytosol]
   Genes: BNDDDPBB_04062

88. putrescine transport in via proton symport
   hydron [periplasm] + 1,4-butanediammonium [periplasm] -> hydron [cytosol] + 1,4-butanediammonium [cytosol]
   Genes: BNDDDPBB_03966 or BNDDDPBB_02855 or BNDDDPBB_01896

89. putrescine/ornithine antiporter (periplasm)
   L-ornithinium(1+) [cytosol] + 1,4-butanediammonium [periplasm] <-> L-ornithinium(1+) [periplasm] + 1,4-butanediammonium [cytosol]
   Genes: BNDDDPBB_03966

90. ornithine transport via ABC system (periplasm), EC 3.6.3.21
   ATP(4-) [cytosol] + H2O [cytosol] + L-ornithinium(1+) [periplasm] -> ADP(3-) [cytosol] + hydron [cytosol] + L-ornithinium(1+) [cytosol] + phosphate [cytosol]
   Genes: BNDDDPBB_01524 and BNDDDPBB_01523 and BNDDDPBB_01525 and BNDDDPBB_01521

91. arginine/ornithine antiporter (periplasm)
   L-argininium(1+) [periplasm] + L-ornithinium(1+) [cytosol] <-> L-argininium(1+) [cytosol] + L-ornithinium(1+) [periplasm]
   Genes: BNDDDPBB_02410

92. Arginine/agmatine antiport (periplasm)
   agmatinium(2+) [cytosol] + L-argininium(1+) [periplasm] <-> agmatinium(2+) [periplasm] + L-argininium(1+) [cytosol]
   Genes: BNDDDPBB_04951

93. L-arginine transport out via proton antiport (cytoplasm to periplasm)
   L-argininium(1+) [cytosol] + hydron [periplasm] -> L-argininium(1+) [periplasm] + hydron [cytosol]
   Genes: BNDDDPBB_00891

94. L-arginine transport via ABC system (periplasm), EC 3.6.3.21
   L-argininium(1+) [periplasm] + ATP(4-) [cytosol] + H2O [cytosol] -> ADP(3-) [cytosol] + L-argininium(1+) [cytosol] + hydron [cytosol] + phosphate [cytosol]
   Genes: (BNDDDPBB_01523 and BNDDDPBB_01525 and BNDDDPBB_01521 and BNDDDPBB_01524) or (BNDDDPBB_03734 and BNDDDPBB_03739 and BNDDDPBB_03735 and BNDDDPBB_03736 and BNDDDPBB_03737)

95. Lipoate transport via proton symport (periplasm)
   hydron [periplasm] + (R)-lipoic acid [periplasm] -> hydron [cytosol] + (R)-lipoic acid [cytosol]

96. shikimate transport in via proton symport (periplasm)
   hydron [periplasm] + shikimate [periplasm] -> hydron [cytosol] + shikimate [cytosol]
   Genes: BNDDDPBB_01935

97. melibiose transport in via symport (periplasm)
   hydron [periplasm] + melibiose [periplasm] -> hydron [cytosol] + melibiose [cytosol]
   Genes: BNDDDPBB_04946 or BNDDDPBB_04297

98. melibiose transport in via antiport (periplasm)
   hydron [periplasm] + melibiose [cytosol] -> hydron [cytosol] + melibiose [periplasm]
   Genes: BNDDDPBB_02639

99. L-rhamnose transport via proton symport (periplasm)
   hydron [periplasm] + L-rhamnopyranose [periplasm] -> hydron [cytosol] + L-rhamnopyranose [cytosol]
   Genes: BNDDDPBB_05177

100. inosine transport in via proton symport (periplasm)
   hydron [periplasm] + inosine [periplasm] -> hydron [cytosol] + inosine [cytosol]
   Genes: BNDDDPBB_00847 or BNDDDPBB_01442

101. inosine transport out via proton antiport (perisplasm)
   hydron [periplasm] + inosine [cytosol] -> hydron [cytosol] + inosine [periplasm]
   Genes: BNDDDPBB_00085

102. L-Lyxose transport via proton symport (periplasm)
   hydron [periplasm] + L-lyxopyranose [periplasm] -> hydron [cytosol] + L-lyxopyranose [cytosol]
   Genes: BNDDDPBB_05177

103. Lactose transport via proton aniport (periplasm)
   hydron [periplasm] + lactose [cytosol] -> hydron [cytosol] + lactose [periplasm]
   Genes: BNDDDPBB_02639 or BNDDDPBB_01658

104. Lactose transport via proton symport (periplasm)
   hydron [periplasm] + lactose [periplasm] -> hydron [cytosol] + lactose [cytosol]
   Genes: BNDDDPBB_04297

105. D-glucose transport in via proton symport (periplasm)
   D-glucopyranose [periplasm] + hydron [periplasm] -> D-glucopyranose [cytosol] + hydron [cytosol]
   Genes: BNDDDPBB_00868

106. xanthine transport in via proton symport (periplasm)
   hydron [periplasm] + 7H-xanthine [periplasm] -> hydron [cytosol] + 7H-xanthine [cytosol]
   Genes: BNDDDPBB_00930 or BNDDDPBB_00145 or BNDDDPBB_00925

107. xanthine reversible transport (periplasm)
   7H-xanthine [periplasm] <-> 7H-xanthine [cytosol]

108. guanine transport in via proton symport (periplasm)
   guanine [periplasm] + hydron [periplasm] -> guanine [cytosol] + hydron [cytosol]
   Genes: BNDDDPBB_00145

109. Guanine transport via diffusion (periplasm)
   guanine [periplasm] <-> guanine [cytosol]
   Genes: BNDDDPBB_00928 or BNDDDPBB_05005

110. formate transport via proton symport (uptake only, periplasm)
   formate [periplasm] + hydron [periplasm] -> formate [cytosol] + hydron [cytosol]
   Genes: BNDDDPBB_03694 or BNDDDPBB_01351

111. formate transport via diffusion (cytoplasm to periplasm)
   formate [cytosol] -> formate [periplasm]
   Genes: BNDDDPBB_03694 or BNDDDPBB_01351

112. manganese (Mn+2) transport in via proton symport (periplasm)
   hydron [periplasm] + manganese(2+) [periplasm] -> hydron [cytosol] + manganese(2+) [cytosol]
   Genes: BNDDDPBB_01443

113. L-homoserineserine efflux via proton symport
   hydron [periplasm] + L-homoserine [cytosol] -> hydron [cytosol] + L-homoserine [periplasm]
   Genes: BNDDDPBB_03793 or BNDDDPBB_05265

114. uracil transport in via proton symport (periplasm)
   hydron [periplasm] + uracil [periplasm] -> hydron [cytosol] + uracil [cytosol]
   Genes: BNDDDPBB_01346 or BNDDDPBB_03445

115. uracil export via facillitated diffusion (periplasm)
   uracil [cytosol] -> uracil [periplasm]

116. guanosine transport in via proton symport (periplasm)
   guanosine [periplasm] + hydron [periplasm] -> guanosine [cytosol] + hydron [cytosol]
   Genes: BNDDDPBB_00847

117. guanosine transport out via proton antiport (periplasm)
   guanosine [cytosol] + hydron [periplasm] -> guanosine [periplasm] + hydron [cytosol]
   Genes: BNDDDPBB_00085

118. Glycine betaine transport via proton symport (periplasm)
   glycine betaine [periplasm] + hydron [periplasm] -> glycine betaine [cytosol] + hydron [cytosol]
   Genes: BNDDDPBB_02208 or BNDDDPBB_04956

119. Glycine betaine transport via proton antiport (periplasm)
   glycine betaine [cytosol] + hydron [periplasm] -> glycine betaine [periplasm] + hydron [cytosol]
   Genes: BNDDDPBB_03110

120. Glycine betaine transport via ABC system (periplasm)
   ATP(4-) [cytosol] + glycine betaine [periplasm] + H2O [cytosol] -> ADP(3-) [cytosol] + glycine betaine [cytosol] + hydron [cytosol] + phosphate [cytosol]
   Genes: (BNDDDPBB_01702 and BNDDDPBB_01704 and BNDDDPBB_01703 and BNDDDPBB_01705) or (BNDDDPBB_01160 and BNDDDPBB_01158 and BNDDDPBB_01159)

121. D-serine transport in via proton symport (periplasm)
   hydron [periplasm] + D-serine [periplasm] -> hydron [cytosol] + D-serine [cytosol]
   Genes: BNDDDPBB_04856

122. L-threonine efflux transport via proton antiport (periplasm)
   hydron [periplasm] + L-threonine zwitterion [cytosol] -> hydron [cytosol] + L-threonine zwitterion [periplasm]
   Genes: BNDDDPBB_03793 or BNDDDPBB_05266

123. L-threonine transport via ABC system (periplasm)
   ATP(4-) [cytosol] + H2O [cytosol] + L-threonine zwitterion [periplasm] -> ADP(3-) [cytosol] + hydron [cytosol] + phosphate [cytosol] + L-threonine zwitterion [cytosol]
   Genes: BNDDDPBB_00381 and BNDDDPBB_00382 and BNDDDPBB_00375 and BNDDDPBB_00380 and BNDDDPBB_00383

124. L-threonine  via sodium symport (periplasm)
   sodium(1+) [periplasm] + L-threonine zwitterion [periplasm] -> sodium(1+) [cytosol] + L-threonine zwitterion [cytosol]
   Genes: BNDDDPBB_00724

125. L-threonine reversible transport via proton symport (periplasm)
   hydron [periplasm] + L-threonine zwitterion [periplasm] -> hydron [cytosol] + L-threonine zwitterion [cytosol]
   Genes: BNDDDPBB_00699

126. Orotate transport via proton symport (2 H) (periplasm)
   2 hydron [periplasm] + orotate [periplasm] -> 2 hydron [cytosol] + orotate [cytosol]
   Genes: BNDDDPBB_00273

127. D-Malate transport via proton symport (2 H) (periplasm)
   2 hydron [periplasm] + (R)-malate(2-) [periplasm] -> 2 hydron [cytosol] + (R)-malate(2-) [cytosol]
   Genes: BNDDDPBB_00273

128. choline transport via proton symport (periplasm)
   choline [periplasm] + hydron [periplasm] -> choline [cytosol] + hydron [cytosol]
   Genes: BNDDDPBB_04333 or BNDDDPBB_02208

129. choline transport via proton antiport (periplasm)
   choline [cytosol] + hydron [periplasm] -> choline [periplasm] + hydron [cytosol]
   Genes: BNDDDPBB_03110

130. choline transport via ABC system (periplasm)
   ATP(4-) [cytosol] + choline [periplasm] + H2O [cytosol] -> ADP(3-) [cytosol] + choline [cytosol] + hydron [cytosol] + phosphate [cytosol]
   Genes: BNDDDPBB_01704 and BNDDDPBB_01705 and BNDDDPBB_01702 and BNDDDPBB_01703

131. Fructoselysine transport via proton symport (periplasm)
   fructosyllysine(1+) [periplasm] + hydron [periplasm] -> fructosyllysine(1+) [cytosol] + hydron [cytosol]
   Genes: BNDDDPBB_00463

132. psicoselysine transport via proton symport (periplasm)
   hydron [periplasm] + psicosyllysine(1+) [periplasm] -> hydron [cytosol] + psicosyllysine(1+) [cytosol]
   Genes: BNDDDPBB_00463

133. L-phenylalanine transport out (periplasm)
   L-phenylalanine zwitterion [cytosol] -> L-phenylalanine zwitterion [periplasm]
   Genes: BNDDDPBB_02581

134. L-tyrosine transport out (periplasm)
   L-tyrosine [cytosol] -> L-tyrosine [periplasm]
   Genes: BNDDDPBB_02581

135. L-tryptophan transport out (periplasm)
   L-tryptophan zwitterion [cytosol] -> L-tryptophan zwitterion [periplasm]
   Genes: BNDDDPBB_02581

136. taurine transport via ABC system (periplasm), EC 3.6.3.36
   ATP(4-) [cytosol] + H2O [cytosol] + taurine [periplasm] -> ADP(3-) [cytosol] + hydron [cytosol] + phosphate [cytosol] + taurine [cytosol]
   Genes: BNDDDPBB_04274 and BNDDDPBB_04272 and BNDDDPBB_04273

137. NMN transport via NMN glycohydrolase (periplasm), EC 3.2.2.14
   H2O [cytosol] + NMN(-) [periplasm] -> hydron [cytosol] + nicotinamide [cytosol] + D-ribofuranose 5-phosphate(2-) [cytosol]

138. thiamine transport via ABC system (periplasm)
   ATP(4-) [cytosol] + H2O [cytosol] + thiamine(1+) [periplasm] -> ADP(3-) [cytosol] + hydron [cytosol] + phosphate [cytosol] + thiamine(1+) [cytosol]
   Genes: BNDDDPBB_04617 and BNDDDPBB_04615 and BNDDDPBB_04616

139. trehalose transport via PEP:Pyr PTS (periplasm), EC 2.7.1.69
   phosphonatoenolpyruvate [cytosol] + alpha,alpha-trehalose [periplasm] -> pyruvate [cytosol] + alpha,alpha-trehalose 6-phosphate(2-) [cytosol]
   Genes: BNDDDPBB_01418 and BNDDDPBB_04826 and BNDDDPBB_01419 and BNDDDPBB_01420

140. D-xylose transport via ABC system (periplasm)
   ATP(4-) [cytosol] + H2O [cytosol] + D-xylopyranose [periplasm] -> ADP(3-) [cytosol] + hydron [cytosol] + phosphate [cytosol] + D-xylopyranose [cytosol]
   Genes: BNDDDPBB_00224 and BNDDDPBB_00226 and BNDDDPBB_00225

141. Cob(1)alamin transport via ABC system (periplasm), EC 3.6.3.33
   ATP(4-) [cytosol] + cob(I)alamin(1-) [periplasm] + H2O [cytosol] -> ADP(3-) [cytosol] + cob(I)alamin(1-) [cytosol] + hydron [cytosol] + phosphate [cytosol]
   Genes: BNDDDPBB_02300 and BNDDDPBB_04528 and BNDDDPBB_02298

142. N-Acetyl-D-glucosamine transport via PEP:Pyr PTS  (periplasm)
   N-acetyl-D-glucosamine [periplasm] + phosphonatoenolpyruvate [cytosol] -> N-acetyl-D-glucosamine 6-phosphate(2-) [cytosol] + pyruvate [cytosol]
   Genes: (BNDDDPBB_01419 and BNDDDPBB_01418 and BNDDDPBB_01420 and BNDDDPBB_03236) or (BNDDDPBB_01420 and BNDDDPBB_01419 and BNDDDPBB_03977)

143. N-acetyl-D-mannosamine transport via PTS  (periplasm)
   N-acetyl-D-mannosamine [periplasm] + phosphonatoenolpyruvate [cytosol] -> N-acetyl-D-mannopyranosamine 6-phosphate(2-) [cytosol] + pyruvate [cytosol]
   Genes: BNDDDPBB_01420 and BNDDDPBB_02190 and BNDDDPBB_01419 and BNDDDPBB_02191 and BNDDDPBB_02189

144. M-diaminopimelic acid ABC transport (periplasm)
   meso-2,6-diaminopimelic acid dizwitterion [periplasm] + ATP(4-) [cytosol] + H2O [cytosol] -> meso-2,6-diaminopimelic acid dizwitterion [cytosol] + ADP(3-) [cytosol] + hydron [cytosol] + phosphate [cytosol]

145. Na+/Acetate symport (periplasm)
   acetate [periplasm] + sodium(1+) [periplasm] -> acetate [cytosol] + sodium(1+) [cytosol]
   Genes: BNDDDPBB_05002

146. Dihydroxyacetone transport via facilitated diffusion (periplasm)
   dihydroxyacetone [periplasm] <-> dihydroxyacetone [cytosol]

147. L-aspartate transport via ABC system (periplasm), EC 3.6.3.21
   L-aspartate(1-) [periplasm] + ATP(4-) [cytosol] + H2O [cytosol] -> ADP(3-) [cytosol] + L-aspartate(1-) [cytosol] + hydron [cytosol] + phosphate [cytosol]
   Genes: BNDDDPBB_03997 and BNDDDPBB_03999 and BNDDDPBB_03996 and BNDDDPBB_03998

148. Hypoxanthine transport (periplasm)
   hypoxanthine [periplasm] <-> hypoxanthine [cytosol]
   Genes: BNDDDPBB_05005 or BNDDDPBB_00928

149. Nicotinic acid uptake (periplasm)
   nicotinate [periplasm] -> nicotinate [cytosol]

150. Carnitine/butyrobetaine antiporter (periplasm)
   (R)-carnitine [periplasm] + 4-(trimethylammonio)butanoate [cytosol] -> (R)-carnitine [cytosol] + 4-(trimethylammonio)butanoate [periplasm]
   Genes: BNDDDPBB_04644

151. D-fructose transport via PEP:Pyr PTS (periplasm)
   beta-D-fructofuranose [periplasm] + phosphonatoenolpyruvate [cytosol] -> beta-D-fructofuranose 1-phosphate(2-) [cytosol] + pyruvate [cytosol]
   Genes: BNDDDPBB_01420 and BNDDDPBB_01661 and BNDDDPBB_01659 and BNDDDPBB_01419

152. D-sorbitol transport via PEP:Pyr PTS (periplasm)
   phosphonatoenolpyruvate [cytosol] + D-glucitol [periplasm] -> pyruvate [cytosol] + D-glucitol 6-phosphate(2-) [cytosol]
   Genes: BNDDDPBB_01419 and BNDDDPBB_01133 and BNDDDPBB_01134 and BNDDDPBB_01136 and BNDDDPBB_01420

153. butanesulfonate transport via ABC system (periplasm)
   ATP(4-) [cytosol] + butane-1-sulfonate [periplasm] + H2O [cytosol] -> ADP(3-) [cytosol] + butane-1-sulfonate [cytosol] + hydron [cytosol] + phosphate [cytosol]
   Genes: (BNDDDPBB_03664 and BNDDDPBB_03665 and BNDDDPBB_03662) or (BNDDDPBB_04273 and BNDDDPBB_04274 and BNDDDPBB_04272)

154. ethanesulfonate transport via ABC system (periplasm)
   ATP(4-) [cytosol] + ethanesulfonate [periplasm] + H2O [cytosol] -> ADP(3-) [cytosol] + ethanesulfonate [cytosol] + hydron [cytosol] + phosphate [cytosol]
   Genes: BNDDDPBB_03664 and BNDDDPBB_03665 and BNDDDPBB_03662

155. sulfoacetate transport via ABC system (periplasm)
   ATP(4-) [cytosol] + H2O [cytosol] + sulfonatoacetate [periplasm] -> ADP(3-) [cytosol] + hydron [cytosol] + phosphate [cytosol] + sulfonatoacetate [cytosol]
   Genes: BNDDDPBB_03664 and BNDDDPBB_03665 and BNDDDPBB_03662

156. protoheme transport via ABC system (periplasm), EC 3.6.3.41
   ATP(4-) [cytosol] + H2O [cytosol] + ferroheme b(2-) [cytosol] -> ADP(3-) [cytosol] + hydron [cytosol] + ferroheme b(2-) [periplasm] + phosphate [cytosol]
   Genes: BNDDDPBB_01631 and BNDDDPBB_01630 and BNDDDPBB_01632 and BNDDDPBB_01629 and BNDDDPBB_01628

157. L-methionine S-oxide transport via ABC system (periplasm)
   ATP(4-) [cytosol] + H2O [cytosol] + L-methionine (S)-S-oxide [periplasm] -> ADP(3-) [cytosol] + hydron [cytosol] + L-methionine (S)-S-oxide [cytosol] + phosphate [cytosol]

158. isethionate transport via ABC system (periplasm)
   ATP(4-) [cytosol] + H2O [cytosol] + isethionate [periplasm] -> ADP(3-) [cytosol] + hydron [cytosol] + isethionate [cytosol] + phosphate [cytosol]
   Genes: (BNDDDPBB_04274 and BNDDDPBB_04273 and BNDDDPBB_04272) or (BNDDDPBB_03665 and BNDDDPBB_03664 and BNDDDPBB_03662)